Cell wall biosynthesis in Staphylococcus aureus M0250
Subsystem of AGORA2 Staphylococcus aureus M0250, a genome-scale metabolic model of Staphylococcus aureus M0250, version 2.01. It holds 74 reactions and 32 genes.

- N-Acetyl-beta-D-mannosaminyl-1,4-N-acetyl-D- glucosaminyldiphosphoundecaprenol + 45 CDPglycerol <-> 45 CMP + 45 H+ + Prenol-45n teichoic acid in the cytosol. CDP-glycerol polyglycerophosphate glycerophosphotransferase, encoded by UGK_RS11975 and unknown gene.
- 45 D-alanine + 45 ATP + Prenol-45n teichoic acid -> 45 AMP + 45 H2O + 45 Diphosphate + Prenol-45n teichoic acid-alanine substituted in the cytosol. D-alanine-polyphosphoribitol ligase, encoded by UGK_RS13315 and UGK_RS13310 and UGK_RS13325 and UGK_RS13320.
- Peptidoglycan polymer (n-1 subunits) + Prenol-45n teichoic acid-alanine substituted <-> glycerol teichoic acid (n=45), linked, D-ala substituted + Undecaprenyl phosphate in the cytosol. Teichoic acid D-alanine substituted export, encoded by (UGK_RS11965 or UGK_RS04895) and (UGK_RS04890 or UGK_RS11970).
- UDP-N-acetyl-alpha-D-glucosamine(2-) + Undecaprenyl phosphate -> UMP + Undecaprenyl diphospho N-acetyl-glucosamine in the cytosol. UDP-N-acetylglucosamine:undecaprenylphosphate N-acetylglucosamine -1-phosphate transferase (EC 2.7.8.33), encoded by UGK_RS12510.
- H2O + 30 UDP-N-acetyl-D-galactosamine(2-) + 30 UDPglucose <-> minor teichoic acid (acetylgalactosamine glucose phosphate, n=30) + 30 UDP + 30 UMP in the cytosol. Minor teichoic acid synthesis (n=30), no gene assigned.
- 45 UDP-N-acetyl-D-galactosamine(2-) + 45 UDP-D-glucuronate <-> 45 H+ + teichuronic acid (GlcA + GalNac, 45 repeating unit) + 45 UDP + 45 UMP in the cytosol. teichuronic acid n=45 unlinked GalNAc-GlcA repeated, encoded by unknown genes and UGK_RS09520 and unknown genes.
- UDP-N-acetylmuramoyl-L-alanyl-gamma-D-glutamyl-L-lysyl-D-alanyl-D-alanine + Undecaprenyl phosphate -> Undecaprenyl-diphospho-N-acetylmuramoyl-L-alanyl-gamma-D-glutamyl-L-lysyl-D-alanyl-D-alanine + UMP in the cytosol. phospho-N-acetylmuramoyl-pentapeptide-transferase (gamma-glutamate) (EC 2.7.8.13), encoded by UGK_RS14540.
- Undecaprenyl-diphospho-N-acetylmuramoyl-L-alanyl-gamma-D-glutamyl-L-lysyl-D-alanyl-D-alanine + UDP-N-acetyl-alpha-D-glucosamine(2-) -> H+ + Undecaprenyl-diphospho-N-acetylmuramoyl-(N-acetylglucosamine)-L-alanyl-gamma-D-glutamyl-L-lysyl-D-alanyl-D-alanine + UDP in the cytosol. UDP-N-acetylglucosamine-N-acetylmuramyl-(pentapeptide)pyrophosphoryl-undecaprenol N-acetylglucosamine transferase (EC 2.4.1.227), encoded by UGK_RS15710.
- ATP + Ammonium + Undecaprenyl-diphospho-N-acetylmuramoyl-(N-acetylglucosamine)-L-alanyl-gamma-D-glutamyl-L-lysyl-D-alanyl-D-alanine -> ADP + H+ + phosphate + Undecaprenyl-diphospho-N-acetylmuramoyl-(N-acetylglucosamine)-L-alanyl-D-isoglutaminyl-L-lysyl-D-alanyl-D-alanine in the cytosol. glutamine synthetase (uaaGgla) (EC 6.3.1.2), encoded by UGK_RS15170.
- Undecaprenyl phosphate + UDP-N-acetylmuramoyl-L-alanyl-D-glutamyl-meso-2,6-diaminopimeloyl-D-alanyl-D-alanine -> Undecaprenyl-diphospho-N-acetylmuramoyl-L-alanyl-D-glutamyl-meso-2,6-diaminopimeloyl-D-alanyl-D-alanine + UMP in the cytosol. phospho-N-acetylmuramoyl-pentapeptide-transferase (meso-2,6-diaminopimelate) (EC 2.7.8.13), encoded by UGK_RS14540.
- UDP-N-acetyl-alpha-D-glucosamine(2-) + Undecaprenyl-diphospho-N-acetylmuramoyl-L-alanyl-D-glutamyl-meso-2,6-diaminopimeloyl-D-alanyl-D-alanine -> H+ + Undecaprenyl-diphospho-N-acetylmuramoyl-(N-acetylglucosamine)-L-ala-D-glu-meso-2,6-diaminopimeloyl-D-ala-D-ala + UDP in the cytosol. UDP-N-acetylglucosamine-N-acetylmuramyl-(pentapeptide)pyrophosphoryl-undecaprenol N-acetylglucosamine transferase (EC 2.4.1.227), encoded by UGK_RS15710.
- ATP + Ammonium + Undecaprenyl-diphospho-N-acetylmuramoyl-(N-acetylglucosamine)-L-ala-D-glu-meso-2,6-diaminopimeloyl-D-ala-D-ala -> ADP + H+ + phosphate + Undecaprenyl-diphospho-N-acetylmuramoyl-(N-acetylglucosamine)-L-alanyl-D-glutaminyl-meso-2,6-diaminopimeloyl-D-alanyl-D-alanine in the cytosol. glutamine synthetase (uaagmda) (EC 6.3.1.2), encoded by UGK_RS15170.
- Peptidoglycan polymer (n-1 subunits) + H+ + Undecaprenyl-diphospho-N-acetylmuramoyl-(N-acetylglucosamine)-L-ala-D-glu-meso-2,6-diaminopimeloyl-D-ala-D-ala -> Peptidoglycan polymer (n subunits) + CO2 + Undecaprenyl diphosphate in the cytosol. Peptidoglycan subunit synthesis, encoded by UGK_RS15860 or UGK_RS17525.
- H2O + Undecaprenyl diphosphate -> H+ + phosphate + Undecaprenyl phosphate in the cytosol. undecaprenyl-diphosphatase (EC 3.6.1.27), encoded by UGK_RS12195.
- Peptidoglycan polymer (n-1 subunits) + Prenol-45n teichoic acid-glucose substituted <-> glycerol teichoic acid (n=45), linked, glucose substituted + Undecaprenyl phosphate in the cytosol. Teichoic acid glucose substituted export, encoded by (UGK_RS11965 or UGK_RS04895) and (UGK_RS11970 or UGK_RS04890).
- Peptidoglycan polymer (n-1 subunits) + Prenol-45n teichoic acid <-> glycerol teichoic acid (n=45), linked, unsubstituted + Undecaprenyl phosphate in the cytosol. Teichoic acid unsubstituted export, encoded by (UGK_RS04890 or UGK_RS11970) and (UGK_RS04895 or UGK_RS11965).
- Prenol-45n teichoic acid + 45 UDPglucose <-> 45 H+ + Prenol-45n teichoic acid-glucose substituted + 45 UDP in the cytosol. Polyglycerol-phosphate alpha-glucosyltransferase, encoded by UGK_RS11615 or UGK_RS11610 or UGK_RS18270.
- Acetyl-CoA + D-Glucosamine 1-phosphate -> N-Acetyl-D-glucosamine 1-phosphate + CoA + H+ in the cytosol. glucosamine-1-phosphate N-acetyltransferase (EC 2.3.1.157), encoded by 1158518.3.1409_5_4.peg.
- ATP + Ammonium + Undecaprenyl-diphospho-N-acetylmuramoyl-(N-acetylglucosamine)-L-alanyl-D-glutamyl-L-lysyl-D-alanyl-D-alanine -> ADP + H+ + phosphate + Undecaprenyl-diphospho-N-acetylmuramoyl-(N-acetylglucosamine)-L-alanyl-D-glutaminyl-L-lysyl-D-alanyl-D-alanine in the cytosol. glutamine synthetase (uaaAgld) (EC 6.3.1.2), encoded by UGK_RS15170.
- Glycerol 3-phosphate + fa6coa,Iso-C16:0 CoA Isohexadecanoyl-CoA <-> 1-hexadecanoyl-sn-glycerol 3-phosphate + CoA in the cytosol. Hexadecanoyl(palmitoyl)-glycerol-3-phosphate O-acyltransferase, encoded by UGK_RS14770 and UGK_RS15395.
- 1,2-Diisoheptadecanoyl-sn-glycerol + UDPglucose <-> H+ + Monoglucosyl-1,2 diisoheptadecanoylglycerol + UDP in the cytosol. isoheptadecanoyl-UDP-glucosyltransferase (monoglucosyl), encoded by UGK_RS13725.
- Monoglucosyl-1,2 diisoheptadecanoylglycerol + UDPglucose <-> Diglucosyl-1,2 diisoheptadecanoylglycerol + H+ + UDP in the cytosol. isoheptadecanoyl-UDP-glucosyltransferase (diglucosyl), encoded by UGK_RS13725.
- 24 CDPglycerol + Diglucosyl-1,2 diisoheptadecanoylglycerol <-> 24 CMP + 24 H+ + Isoheptadecanoyllipoteichoic acid (n=24), linked, unsubstituted in the cytosol. isoheptadecanoyl-lipoteichoic acid synthesis (n=24), linked, unsubstituted (EC 2.7.8.12), no gene assigned.
- Isoheptadecanoyllipoteichoic acid (n=24), linked, unsubstituted + 24 UDPglucose <-> 24 H+ + Isoheptadecanoyllipoteichoic acid (n=24), linked, glucose substituted + 24 UDP in the cytosol. Isoheptadecanoyl-lipoteichoic acid synthesis n=24 linked glucose substituted, encoded by UGK_RS11610 or UGK_RS11615 or UGK_RS18270.
- 24 D-alanine + 24 ATP + Isoheptadecanoyllipoteichoic acid (n=24), linked, unsubstituted -> 24 AMP + 24 H2O + Isoheptadecanoyllipoteichoic acid (n=24), linked, D-alanine substituted + 24 Diphosphate in the cytosol. Isoheptadecanoyl-lipoteichoic acid synthesis n=24 unlinked D-alanine substituted, encoded by UGK_RS13325.
- Isoheptadecanoyllipoteichoic acid (n=24), linked, unsubstituted + 24 UDP-N-acetyl-alpha-D-glucosamine(2-) <-> 24 H+ + Isoheptadecanoyllipoteichoic acid (n=24), linked, N-acetyl-D-glucosamine + 24 UDP in the cytosol. isoheptadecanoyl-lipoteichoic acid synthesis (n=24), linked, N-acetylglucosamine substituted (EC 2.7.8.-), encoded by UGK_RS12510.
- 1,2-Diisopentadecanoyl-sn-glycerol + UDPglucose <-> H+ + Monoglucosyl-1,2 diisopentadecanoylglycerol + UDP in the cytosol. isopentadecanoyl-UDP-glucosyltransferase (monoglucosyl), encoded by UGK_RS13725.
- Monoglucosyl-1,2 diisopentadecanoylglycerol + UDPglucose <-> Diglucosyl-1,2 diisopentadecanoylglycerol + H+ + UDP in the cytosol. isopentadecanoyl-UDP-glucosyltransferase (diglucosyl), encoded by UGK_RS13725.
- 1,2-Diisotetradecanoyl-sn-glycerol + UDPglucose <-> H+ + Monoglucosyl-1,2 diisotetradecanoylglycerol + UDP in the cytosol. isotetradecanoyl-UDP-glucosyltransferase (monoglucosyl), encoded by UGK_RS13725.
- Monoglucosyl-1,2 diisotetradecanoylglycerol + UDPglucose <-> Diglucosyl-1,2 diisotetradecanoylglycerol + H+ + UDP in the cytosol. isotetradecanoyl-UDP-glucosyltransferase (diglucosyl), encoded by UGK_RS13725.
- 1,2-Diisohexadecanoyl-sn-glycerol + UDPglucose <-> H+ + Monoglucosyl-1,2 diisohexadecanoylglycerol + UDP in the cytosol. isohexadecanoyl-UDP-glucosyltransferase (monoglucosyl), encoded by UGK_RS13725.
- Monoglucosyl-1,2 diisohexadecanoylglycerol + UDPglucose <-> Diglucosyl-1,2 diisohexadecanoylglycerol + H+ + UDP in the cytosol. isohexadecanoyl-UDP-glucosyltransferase (diglucosyl), encoded by UGK_RS13725.
- 1,2-Diacyl-sn-glycerol (ditetradecanoyl, n-C14:0) + UDPglucose <-> H+ + Monoglucosyl-1,2 dimyristoylglycerol + UDP in the cytosol. Myristoyl-UDP-glucosyltransferase monoglucosyl, encoded by UGK_RS13725.
- Monoglucosyl-1,2 dimyristoylglycerol + UDPglucose <-> Diglucosyl-1,2 dimyristoylglycerol + H+ + UDP in the cytosol. Myristoyl-UDP-glucosyltransferase diglucosyl, encoded by UGK_RS13725.
- D-Glucosamine 1-phosphate <-> D-Glucosamine 6-phosphate in the cytosol. phosphoglucosamine mutase (EC 5.4.2.10), encoded by 1158518.3.397_3.peg or 1158518.3.725_3.peg.
- 1,2-Diacyl-sn-glycerol (dihexadecanoyl, n-C16:0) + UDPglucose <-> H+ + Monoglucosyl-1,2 dipalmitoylglycerol + UDP in the cytosol. Palmitoyl-UDP-glucosyltransferase monoglucosyl, encoded by UGK_RS13725.
- Monoglucosyl-1,2 dipalmitoylglycerol + UDPglucose <-> Diglucosyl-1,2 dipalmitoylglycerol + H+ + UDP in the cytosol. Palmitoyl-UDP-glucosyltransferase diglucosyl, encoded by UGK_RS13725.
- Glycerol 3-phosphate + Stearoyl-CoA (n-C18:0CoA) -> 1-octadecanoyl-sn-glycerol 3-phosphate + CoA in the cytosol. Stearoyl-glycerol-3-phosphate O-acyltransferase, encoded by UGK_RS14770 and UGK_RS15395.
- 1,2-Diacyl-sn-glycerol (dioctadecanoyl, n-C18:0) + UDPglucose -> H+ + Monoglucosyl-1,2 distearoylglycerol + UDP in the cytosol. Stearoyl-UDP-glucosyltransferase monoglucosyl, encoded by UGK_RS13725.
- Monoglucosyl-1,2 distearoylglycerol + UDPglucose -> Diglucosyl-1,2 distearoylglycerol + H+ + UDP in the cytosol. Stearoyl-UDP-glucosyltransferase diglucosyl, encoded by UGK_RS13725.
- 24 CDPglycerol + Diglucosyl-1,2 distearoylglycerol <-> 24 CMP + 24 H+ + Stearoyllipoteichoic acid (n=24), linked, unsubstituted in the cytosol. stearoyl-lipoteichoic acid synthesis (n=24), linked, unsubstituted (EC 2.7.8.12), no gene assigned.
- Stearoyllipoteichoic acid (n=24), linked, unsubstituted + 24 UDPglucose <-> 24 H+ + Stearoyllipoteichoic acid (n=24), linked, glucose substituted + 24 UDP in the cytosol. Stearoyl-lipoteichoic acsd synthesis n=24 linked glucose substituted, encoded by UGK_RS18270 or UGK_RS11610 or UGK_RS11615.
- 24 D-alanine + 24 ATP + Stearoyllipoteichoic acid (n=24), linked, unsubstituted -> 24 AMP + 24 H2O + 24 Diphosphate + Stearoyllipoteichoic acid (n=24), linked, D-alanine substituted in the cytosol. Stearoyl-lipoteichoic acid synthesis n=24 unlinked D-alanine substituted, encoded by UGK_RS13325.
- Stearoyllipoteichoic acid (n=24), linked, unsubstituted + 24 UDP-N-acetyl-alpha-D-glucosamine(2-) <-> 24 H+ + Stearoyllipoteichoic acid (n=24), linked, N-acetyl-D-glucosamine + 24 UDP in the cytosol. stearoyl-lipoteichoic acid synthesis (n=24), linked, N-acetylglucosamine substituted (EC 2.7.8.-), encoded by UGK_RS12510.
- Glycerol 3-phosphate + Tetradecanoyl-CoA (n-C14:0CoA) <-> 1-tetradecanoyl-sn-glycerol 3-phosphate + CoA in the cytosol. Tetradecanoyl-CoA(myristoyl)-glycerol-3-phosphate O-acyltransferase, encoded by UGK_RS15395 and UGK_RS14770.
- 24 CDPglycerol + Diglucosyl-1,2 dianteisoheptadecanoylglycerol <-> Anteisoheptadecanoyllipoteichoic acid (n=24), linked, unsubstituted + 24 CMP + 24 H+ in the cytosol. anteisoheptadecanoyl-lipoteichoic acid synthesis (n=24), linked, unsubstituted (EC 2.7.8.12), no gene assigned.
- Anteisoheptadecanoyllipoteichoic acid (n=24), linked, unsubstituted + 24 UDPglucose <-> Anteisoheptadecanoyllipoteichoic acid (n=24), linked, glucose substituted + 24 H+ + 24 UDP in the cytosol. Anteisoheptadecanoyl-lipoteichoic acid synthesis n=24 linked glucose substituted, encoded by UGK_RS18270 or UGK_RS11610 or UGK_RS11615.
- Anteisoheptadecanoyllipoteichoic acid (n=24), linked, unsubstituted + 24 D-alanine + 24 ATP -> Anteisoheptadecanoyllipoteichoic acid (n=24), linked, D-alanine substituted + 24 AMP + 24 H2O + 24 Diphosphate in the cytosol. Anteisoheptadecanoyl-lipoteichoic acid synthesis n=24 unlinked D-alanine substituted, encoded by UGK_RS13325.
- Anteisoheptadecanoyllipoteichoic acid (n=24), linked, unsubstituted + 24 UDP-N-acetyl-alpha-D-glucosamine(2-) <-> Anteisoheptadecanoyllipoteichoic acid (n=24), linked, N-acetyl-D-glucosamine + 24 H+ + 24 UDP in the cytosol. anteisoheptadecanoyl-lipoteichoic acid synthesis (n=24), linked, N-acetylglucosamine substituted (EC 2.7.8.-), encoded by UGK_RS12510.
- Myristoyllipoteichoic acid (n=24), linked, unsubstituted + 24 UDPglucose <-> 24 H+ + Myristoyllipoteichoic acid (n=24), linked, glucose substituted + 24 UDP in the cytosol. Myristoyl-lipoteichoic acid synthesis n=24 linked glucose substituted, encoded by UGK_RS18270 or UGK_RS11610 or UGK_RS11615.
- Palmitoyllipoteichoic acid (n=24), linked, unsubstituted + 24 UDPglucose <-> 24 H+ + Palmitoyllipoteichoic acid (n=24), linked, glucose substituted + 24 UDP in the cytosol. Palmitoyl-lipoteichoic acid synthesis n=24 linked glucose substituted, encoded by UGK_RS11615 or UGK_RS11610 or UGK_RS18270.
- Anteisopentadecanoyllipoteichoic acid (n=24), linked, unsubstituted + 24 UDPglucose <-> Anteisopentadecanoyllipoteichoic acid (n=24), linked, glucose substituted + 24 H+ + 24 UDP in the cytosol. Anteisopentadecanoyl-lipoteichoic acid synthesis n=24 linked glucose substituted, encoded by UGK_RS18270 or UGK_RS11610 or UGK_RS11615.
- Isotetradecanoyllipoteichoic acid (n=24), linked, unsubstituted + 24 UDPglucose <-> 24 H+ + Isotetradecanoyllipoteichoic acid (n=24), linked, glucose substituted + 24 UDP in the cytosol. Isotetradecanoyl-lipoteichoic acid synthesis n=24 linked glucose substituted, encoded by UGK_RS18270 or UGK_RS11610 or UGK_RS11615.
- Isopentadecanoyllipoteichoic acid (n=24), linked, unsubstituted + 24 UDPglucose <-> 24 H+ + Isopentadecanoyllipoteichoic acid (n=24), linked, glucose substituted + 24 UDP in the cytosol. Isopentadecanoyl-lipoteichoic acid synthesis n=24 linked glucose substituted, encoded by UGK_RS18270 or UGK_RS11615 or UGK_RS11610.
- Isohexadecanoyllipoteichoic acid (n=24), linked, unsubstituted + 24 UDPglucose <-> 24 H+ + Isohexadecanoyllipoteichoic acid (n=24), linked, glucose substituted + 24 UDP in the cytosol. Isohexadecanoyl-lipoteichoic acid synthesis n=24 linked glucose substituted, encoded by UGK_RS18270 or UGK_RS11610 or UGK_RS11615.
- 24 D-alanine + 24 ATP + Myristoyllipoteichoic acid (n=24), linked, unsubstituted -> 24 AMP + 24 H2O + Myristoyllipoteichoic acid (n=24), linked, D-alanine substituted + 24 Diphosphate in the cytosol. Myristoyl-lipoteichoic acid synthesis n=24 unlinked D-alanine substituted, encoded by UGK_RS13325.
- 24 D-alanine + 24 ATP + Palmitoyllipoteichoic acid (n=24), linked, unsubstituted -> 24 AMP + 24 H2O + Palmitoyllipoteichoic acid (n=24), linked, D-alanine substituted + 24 Diphosphate in the cytosol. Palmitoyl-lipoteichoic acid synthesis n=24 unlinked D-alanine substituted, encoded by UGK_RS13325.
- Anteisopentadecanoyllipoteichoic acid (n=24), linked, unsubstituted + 24 D-alanine + 24 ATP -> Anteisopentadecanoyllipoteichoic acid (n=24), linked, D-alanine substituted + 24 AMP + 24 H2O + 24 Diphosphate in the cytosol. Anteisopentadecanoyl-lipoteichoic acid synthesis n=24 unlinked D-alanine substituted, encoded by UGK_RS13325.
- 24 D-alanine + 24 ATP + Isotetradecanoyllipoteichoic acid (n=24), linked, unsubstituted -> 24 AMP + 24 H2O + Isotetradecanoyllipoteichoic acid (n=24), linked, D-alanine substituted + 24 Diphosphate in the cytosol. Isotetradecanoyl-lipoteichoic acid synthesis n=24 unlinked D-alanine substituted, encoded by UGK_RS13325.
- 24 D-alanine + 24 ATP + Isopentadecanoyllipoteichoic acid (n=24), linked, unsubstituted -> 24 AMP + 24 H2O + Isopentadecanoyllipoteichoic acid (n=24), linked, D-alanine substituted + 24 Diphosphate in the cytosol. Isopentadecanoyl-lipoteichoic acid synthesis n=24 unlinked D-alanine substituted, encoded by UGK_RS13325.
- 24 D-alanine + 24 ATP + Isohexadecanoyllipoteichoic acid (n=24), linked, unsubstituted -> 24 AMP + 24 H2O + Isohexadecanoyllipoteichoic acid (n=24), linked, D-alanine substituted + 24 Diphosphate in the cytosol. Isohexadecanoyl-lipoteichoic acid synthesis n=24 unlinked D-alanine substituted, encoded by UGK_RS13325.
- Myristoyllipoteichoic acid (n=24), linked, unsubstituted + 24 UDP-N-acetyl-alpha-D-glucosamine(2-) <-> 24 H+ + Myristoyllipoteichoic acid (n=24), linked, N-acetyl-D-glucosamine + 24 UDP in the cytosol. myristoyl-lipoteichoic acid synthesis (n=24), linked, N-acetylglucosamine substituted (EC 2.7.8.-), encoded by UGK_RS12510.
- Palmitoyllipoteichoic acid (n=24), linked, unsubstituted + 24 UDP-N-acetyl-alpha-D-glucosamine(2-) <-> 24 H+ + Palmitoyllipoteichoic acid (n=24), linked, N-acetyl-D-glucosamine + 24 UDP in the cytosol. palmitoyl-lipoteichoic acid synthesis (n=24), linked, N-acetylglucosamine substituted (EC 2.7.8.-), encoded by UGK_RS12510.
- Anteisopentadecanoyllipoteichoic acid (n=24), linked, unsubstituted + 24 UDP-N-acetyl-alpha-D-glucosamine(2-) <-> Anteisopentadecanoyllipoteichoic acid (n=24), linked, N-acetyl-D-glucosamine + 24 H+ + 24 UDP in the cytosol. anteisopentadecanoyl-lipoteichoic acid synthesis (n=24), linked, N-acetylglucosamine substituted (EC 2.7.8.-), encoded by UGK_RS12510.
- Isotetradecanoyllipoteichoic acid (n=24), linked, unsubstituted + 24 UDP-N-acetyl-alpha-D-glucosamine(2-) <-> 24 H+ + Isotetradecanoyllipoteichoic acid (n=24), linked, N-acetyl-D-glucosamine + 24 UDP in the cytosol. isotetradecanoyl-lipoteichoic acid synthesis (n=24), linked, N-acetylglucosamine substituted (EC 2.7.8.-), encoded by UGK_RS12510.
- Isopentadecanoyllipoteichoic acid (n=24), linked, unsubstituted + 24 UDP-N-acetyl-alpha-D-glucosamine(2-) <-> 24 H+ + Isopentadecanoyllipoteichoic acid (n=24), linked, N-acetyl-D-glucosamine + 24 UDP in the cytosol. isopentadecanoyl-lipoteichoic acid synthesis (n=24), linked, N-acetylglucosamine substituted (EC 2.7.8.-), encoded by UGK_RS12510.
- Isohexadecanoyllipoteichoic acid (n=24), linked, unsubstituted + 24 UDP-N-acetyl-alpha-D-glucosamine(2-) <-> 24 H+ + Isohexadecanoyllipoteichoic acid (n=24), linked, N-acetyl-D-glucosamine + 24 UDP in the cytosol. isohexadecanoyl-lipoteichoic acid synthesis (n=24), linked, N-acetylglucosamine substituted (EC 2.7.8.-), encoded by UGK_RS12510.
- H+ + NADPH + UDP-N-acetyl-3-O-(1-carboxyvinyl)-D-glucosamine -> NADP+ + UDP-N-acetylmuramate in the cytosol. UDP-N-acetylenolpyruvoylglucosamine reductase (EC 1.1.1.158), encoded by UGK_RS12465.
- L-alanine + ATP + UDP-N-acetylmuramate -> ADP + H+ + phosphate + UDP-N-acetylmuramoyl-L-alanine in the cytosol. UDP-N-acetylmuramoyl-L-alanine synthetase (EC 6.3.2.8), encoded by UGK_RS17570.
- ATP + D-Glutamate + UDP-N-acetylmuramoyl-L-alanine -> ADP + H+ + phosphate + UDP-N-acetylmuramoyl-L-alanyl-D-glutamate in the cytosol. UDP-N-acetylmuramoyl-L-alanyl-D-glutamate synthetase (EC 6.3.2.9), encoded by UGK_RS14545.
- meso-2,6-Diaminoheptanedioate + ATP + UDP-N-acetylmuramoyl-L-alanyl-D-glutamate -> ADP + H+ + phosphate + UDP-N-acetylmuramoyl-L-alanyl-D-gamma-glutamyl-meso-2,6-diaminopimelate in the cytosol. UDP-N-acetylmuramoyl-L-alanyl-D-glutamyl-meso-2,6-diaminopimelate synthetase (EC 6.3.2.13), no gene assigned.
- D-Alanyl-D-alanine + ATP + UDP-N-acetylmuramoyl-L-alanyl-D-gamma-glutamyl-meso-2,6-diaminopimelate -> ADP + H+ + phosphate + UDP-N-acetylmuramoyl-L-alanyl-D-glutamyl-meso-2,6-diaminopimeloyl-D-alanyl-D-alanine in the cytosol. UDP-N-acetylmuramoyl-L-alanyl-D-glutamyl-meso-2,6-diaminopimeloyl-D-alanyl-D-alanine synthetase (EC 6.3.2.15), no gene assigned.
- Farnesyl diphosphate + 8 Isopentenyl diphosphate -> 8 Diphosphate + Undecaprenyl diphosphate in the cytosol. Undecaprenyl diphosphate synthase (EC 2.5.1.31), encoded by UGK_RS14930.
- 2-Octaprenyl-6-methoxy-1,4-benzoquinone + S-Adenosyl-L-methionine -> 2-Octaprenyl-3-methyl-6-methoxy-1,4-benzoquinone + S-Adenosyl-L-homocysteine + H+ in the cytosol. URFGTT (EC 2.1.1.-), encoded by 1158518.3.1203_13.peg or 1158518.3.2356_13.peg.

Genes: UGK_RS12510, UGK_RS13315, UGK_RS13310, UGK_RS13325, UGK_RS13320, UGK_RS11975, 1158518.3.1409_5_4.peg, UGK_RS15170, UGK_RS14770, UGK_RS15395, UGK_RS13725, UGK_RS14540, UGK_RS15860, UGK_RS17525, 1158518.3.397_3.peg, 1158518.3.725_3.peg, UGK_RS11615, UGK_RS11610, UGK_RS18270, UGK_RS11965, UGK_RS04895, UGK_RS04890, UGK_RS11970, UGK_RS09520, UGK_RS15710, UGK_RS14545, UGK_RS17570, UGK_RS12465, UGK_RS12195, UGK_RS14930, 1158518.3.1203_13.peg, 1158518.3.2356_13.peg